Glycerophospholipid metabolism in Saccharomyces cerevisiae S288C
Subsystem of The Consensus Genome-Scale Metabolic Model of Yeast (hongzhonglu/digital_cell_course), a genome-scale metabolic model of Saccharomyces cerevisiae S288C. It holds 108 reactions and 16 genes.

reaction | equation | compartment | EC | gene rule | PMID
choline kinase | ATP + choline -> ADP + choline phosphate + H+ | cytoplasm | 2.7.1.32 | CKI1 [YLR133W] | 10329685
ethanolamine kinase | ATP + ethanolamine -> ADP + H+ + O-phosphoethanolamine | cytoplasm | 2.7.1.32, 2.7.1.82 | EKI1 [YDR147W] or CKI1 [YLR133W] | 9506987
phosphoethanolamine cytidyltransferase | CTP + H+ + O-phosphoethanolamine -> CDP-ethanolamine + diphosphate | cytoplasm | 2.7.7.14 | ECT1 [YGR007W] | -
glycerol-3-phosphate dehydrogenase (NAD) | dihydroxyacetone phosphate + H+ + NADH -> glycerol 3-phosphate + NAD | mitochondrion | 1.1.1.8 | GPD2 [YOL059W] | -
CDP-diacylglycerol synthase (1-16:0, 2-16:1), ER membrane | H+ + phosphatidate (1-16:0, 2-16:1) + CTP <-> diphosphate + CDP-diacylglycerol (1-16:0, 2-16:1) | endoplasmic reticulum membrane | 2.7.7.41 | CDS1 [YBR029C] | 22345606
PS synthase (1-16:0, 2-16:1), ER membrane | CDP-diacylglycerol (1-16:0, 2-16:1) + L-serine -> 2 H+ + CMP + phosphatidyl-L-serine (1-16:0, 2-16:1) | endoplasmic reticulum membrane | 2.7.8.8 | CHO1 [YER026C] | 22345606
CDP-diacylglycerol synthase (1-16:1, 2-16:1), ER membrane | H+ + phosphatidate (1-16:1, 2-16:1) + CTP <-> diphosphate + CDP-diacylglycerol (1-16:1, 2-16:1) | endoplasmic reticulum membrane | 2.7.7.41 | CDS1 [YBR029C] | 22345606
PS synthase (1-16:1, 2-16:1), ER membrane | CDP-diacylglycerol (1-16:1, 2-16:1) + L-serine -> 2 H+ + CMP + phosphatidyl-L-serine (1-16:1, 2-16:1) | endoplasmic reticulum membrane | 2.7.8.8 | CHO1 [YER026C] | 22345606
CDP-diacylglycerol synthase (1-18:0, 2-16:1), ER membrane | H+ + phosphatidate (1-18:0, 2-16:1) + CTP <-> diphosphate + CDP-diacylglycerol (1-18:0, 2-16:1) | endoplasmic reticulum membrane | 2.7.7.41 | CDS1 [YBR029C] | 22345606
PS synthase (1-18:0, 2-16:1), ER membrane | CDP-diacylglycerol (1-18:0, 2-16:1) + L-serine -> 2 H+ + CMP + phosphatidyl-L-serine (1-18:0, 2-16:1) | endoplasmic reticulum membrane | 2.7.8.8 | CHO1 [YER026C] | 22345606
CDP-diacylglycerol synthase (1-16:0, 2-18:1), ER membrane | H+ + phosphatidate (1-16:0, 2-18:1) + CTP <-> diphosphate + CDP-diacylglycerol (1-16:0, 2-18:1) | endoplasmic reticulum membrane | 2.7.7.41 | CDS1 [YBR029C] | 22345606
PS synthase (1-16:0, 2-18:1), ER membrane | CDP-diacylglycerol (1-16:0, 2-18:1) + L-serine -> 2 H+ + CMP + phosphatidyl-L-serine (1-16:0, 2-18:1) | endoplasmic reticulum membrane | 2.7.8.8 | CHO1 [YER026C] | 22345606
CDP-diacylglycerol synthase (1-18:0, 2-18:1), ER membrane | H+ + phosphatidate (1-18:0, 2-18:1) + CTP <-> diphosphate + CDP-diacylglycerol (1-18:0, 2-18:1) | endoplasmic reticulum membrane | 2.7.7.41 | CDS1 [YBR029C] | 22345606
PS synthase (1-18:0, 2-18:1), ER membrane | CDP-diacylglycerol (1-18:0, 2-18:1) + L-serine -> 2 H+ + CMP + phosphatidyl-L-serine (1-18:0, 2-18:1) | endoplasmic reticulum membrane | 2.7.8.8 | CHO1 [YER026C] | 22345606
lysoPI acyltransferase (1-18:0, 2-16:1), ER membrane | stearoyl-CoA + sn-2-acyl-1-lysophosphatidylinositol (16:1) <-> CoA + 1-phosphatidyl-1D-myo-inositol (1-18:0, 2-16:1) | endoplasmic reticulum membrane | 2.3.-.- | CST26 [YBR042C] | 22345606
lysoPI acyltransferase (1-18:0, 2-18:1), ER membrane | stearoyl-CoA + sn-2-acyl-1-lysophosphatidylinositol (18:1) <-> CoA + 1-phosphatidyl-1D-myo-inositol (1-18:0, 2-18:1) | endoplasmic reticulum membrane | 2.3.-.- | CST26 [YBR042C] | 22345606
PS decarboxylase (1-16:0, 2-16:1), mitochondrial membrane | phosphatidyl-L-serine (1-16:0, 2-16:1) -> CO2 + phosphatidylethanolamine (1-16:0, 2-16:1) | mitochondrial membrane | 4.1.1.65 | PSD1 [YNL169C] | 22345606
PS decarboxylase (1-16:1, 2-16:1), mitochondrial membrane | phosphatidyl-L-serine (1-16:1, 2-16:1) -> CO2 + phosphatidylethanolamine (1-16:1, 2-16:1) | mitochondrial membrane | 4.1.1.65 | PSD1 [YNL169C] | 22345606
PS decarboxylase (1-18:0, 2-16:1), mitochondrial membrane | phosphatidyl-L-serine (1-18:0, 2-16:1) -> CO2 + phosphatidylethanolamine (1-18:0, 2-16:1) | mitochondrial membrane | 4.1.1.65 | PSD1 [YNL169C] | 22345606
PS decarboxylase (1-18:1, 2-16:1), mitochondrial membrane | phosphatidyl-L-serine (1-18:1, 2-16:1) -> CO2 + phosphatidylethanolamine (1-18:1, 2-16:1) | mitochondrial membrane | 4.1.1.65 | PSD1 [YNL169C] | 22345606
PS decarboxylase (1-16:0, 2-18:1), mitochondrial membrane | phosphatidyl-L-serine (1-16:0, 2-18:1) -> CO2 + phosphatidylethanolamine (1-16:0, 2-18:1) | mitochondrial membrane | 4.1.1.65 | PSD1 [YNL169C] | 22345606
PS decarboxylase (1-16:1, 2-18:1), mitochondrial membrane | phosphatidyl-L-serine (1-16:1, 2-18:1) -> CO2 + phosphatidylethanolamine (1-16:1, 2-18:1) | mitochondrial membrane | 4.1.1.65 | PSD1 [YNL169C] | 22345606
PS decarboxylase (1-18:0, 2-18:1), mitochondrial membrane | phosphatidyl-L-serine (1-18:0, 2-18:1) -> CO2 + phosphatidylethanolamine (1-18:0, 2-18:1) | mitochondrial membrane | 4.1.1.65 | PSD1 [YNL169C] | 22345606
PS decarboxylase (1-18:1, 2-18:1), mitochondrial membrane | phosphatidyl-L-serine (1-18:1, 2-18:1) -> CO2 + phosphatidylethanolamine (1-18:1, 2-18:1) | mitochondrial membrane | 4.1.1.65 | PSD1 [YNL169C] | 22345606
PE methyltransferase (1-16:0, 2-16:1), ER membrane | phosphatidylethanolamine (1-16:0, 2-16:1) + S-adenosyl-L-methionine -> H+ + S-adenosyl-L-homocysteine + phosphatidyl-N-methylethanolamine (1-16:0, 2-16:1) | endoplasmic reticulum membrane | 2.1.1.17, 2.1.1.71 | CHO2 [YGR157W] or OPI3 [YJR073C] | 22345606
phosphatidyl-N-methylethanolamine methyltransferase (1-16:0, 2-16:1), ER membrane | S-adenosyl-L-methionine + phosphatidyl-N-methylethanolamine (1-16:0, 2-16:1) -> H+ + S-adenosyl-L-homocysteine + phosphatidyl-N,N-dimethylethanolamine (1-16:0, 2-16:1) | endoplasmic reticulum membrane | 2.1.1.17, 2.1.1.71 | OPI3 [YJR073C] | 22345606
phosphatidyl-N,N-dimethylethanolamine methyltransferase (1-16:0, 2-16:1), ER membrane | S-adenosyl-L-methionine + phosphatidyl-N,N-dimethylethanolamine (1-16:0, 2-16:1) -> H+ + S-adenosyl-L-homocysteine + phosphatidylcholine (1-16:0, 2-16:1) | endoplasmic reticulum membrane | 2.1.1.17, 2.1.1.71 | OPI3 [YJR073C] | 22345606
PE methyltransferase (1-16:1, 2-16:1), ER membrane | S-adenosyl-L-methionine + phosphatidylethanolamine (1-16:1, 2-16:1) -> H+ + S-adenosyl-L-homocysteine + phosphatidyl-N-methylethanolamine (1-16:1, 2-16:1) | endoplasmic reticulum membrane | 2.1.1.17, 2.1.1.71 | CHO2 [YGR157W] or OPI3 [YJR073C] | 22345606
phosphatidyl-N-methylethanolamine methyltransferase (1-16:1, 2-16:1), ER membrane | S-adenosyl-L-methionine + phosphatidyl-N-methylethanolamine (1-16:1, 2-16:1) -> H+ + S-adenosyl-L-homocysteine + phosphatidyl-N,N-dimethylethanolamine (1-16:1, 2-16:1) | endoplasmic reticulum membrane | 2.1.1.17, 2.1.1.71 | OPI3 [YJR073C] | 22345606
phosphatidyl-N,N-dimethylethanolamine methyltransferase (1-16:1, 2-16:1), ER membrane | S-adenosyl-L-methionine + phosphatidyl-N,N-dimethylethanolamine (1-16:1, 2-16:1) -> H+ + S-adenosyl-L-homocysteine + phosphatidylcholine (1-16:1, 2-16:1) | endoplasmic reticulum membrane | 2.1.1.17, 2.1.1.71 | OPI3 [YJR073C] | 22345606
PE methyltransferase (1-18:0, 2-16:1), ER membrane | S-adenosyl-L-methionine + phosphatidylethanolamine (1-18:0, 2-16:1) -> H+ + S-adenosyl-L-homocysteine + phosphatidyl-N-methylethanolamine (1-18:0, 2-16:1) | endoplasmic reticulum membrane | 2.1.1.17, 2.1.1.71 | CHO2 [YGR157W] or OPI3 [YJR073C] | 22345606
phosphatidyl-N-methylethanolamine methyltransferase (1-18:0, 2-16:1), ER membrane | S-adenosyl-L-methionine + phosphatidyl-N-methylethanolamine (1-18:0, 2-16:1) -> H+ + S-adenosyl-L-homocysteine + phosphatidyl-N,N-dimethylethanolamine (1-18:0, 2-16:1) | endoplasmic reticulum membrane | 2.1.1.17, 2.1.1.71 | OPI3 [YJR073C] | 22345606
phosphatidyl-N,N-dimethylethanolamine methyltransferase (1-18:0, 2-16:1), ER membrane | S-adenosyl-L-methionine + phosphatidyl-N,N-dimethylethanolamine (1-18:0, 2-16:1) -> H+ + S-adenosyl-L-homocysteine + phosphatidylcholine (1-18:0, 2-16:1) | endoplasmic reticulum membrane | 2.1.1.17, 2.1.1.71 | OPI3 [YJR073C] | 22345606
PE methyltransferase (1-18:1, 2-16:1), ER membrane | S-adenosyl-L-methionine + phosphatidylethanolamine (1-18:1, 2-16:1) -> H+ + S-adenosyl-L-homocysteine + phosphatidyl-N-methylethanolamine (1-18:1, 2-16:1) | endoplasmic reticulum membrane | 2.1.1.17, 2.1.1.71 | CHO2 [YGR157W] or OPI3 [YJR073C] | 22345606
phosphatidyl-N-methylethanolamine methyltransferase (1-18:1, 2-16:1), ER membrane | S-adenosyl-L-methionine + phosphatidyl-N-methylethanolamine (1-18:1, 2-16:1) -> H+ + S-adenosyl-L-homocysteine + phosphatidyl-N,N-dimethylethanolamine (1-18:1, 2-16:1) | endoplasmic reticulum membrane | 2.1.1.17, 2.1.1.71 | OPI3 [YJR073C] | 22345606
phosphatidyl-N,N-dimethylethanolamine methyltransferase (1-18:1, 2-16:1), ER membrane | S-adenosyl-L-methionine + phosphatidyl-N,N-dimethylethanolamine (1-18:1, 2-16:1) -> H+ + S-adenosyl-L-homocysteine + phosphatidylcholine (1-18:1, 2-16:1) | endoplasmic reticulum membrane | 2.1.1.17, 2.1.1.71 | OPI3 [YJR073C] | 22345606
PE methyltransferase (1-16:0, 2-18:1), ER membrane | S-adenosyl-L-methionine + phosphatidylethanolamine (1-16:0, 2-18:1) -> H+ + S-adenosyl-L-homocysteine + phosphatidyl-N-methylethanolamine (1-16:0, 2-18:1) | endoplasmic reticulum membrane | 2.1.1.17, 2.1.1.71 | CHO2 [YGR157W] or OPI3 [YJR073C] | 22345606
phosphatidyl-N-methylethanolamine methyltransferase (1-16:0, 2-18:1), ER membrane | S-adenosyl-L-methionine + phosphatidyl-N-methylethanolamine (1-16:0, 2-18:1) -> H+ + S-adenosyl-L-homocysteine + phosphatidyl-N,N-dimethylethanolamine (1-16:0, 2-18:1) | endoplasmic reticulum membrane | 2.1.1.17, 2.1.1.71 | OPI3 [YJR073C] | 22345606
phosphatidyl-N,N-dimethylethanolamine methyltransferase (1-16:0, 2-18:1), ER membrane | S-adenosyl-L-methionine + phosphatidyl-N,N-dimethylethanolamine (1-16:0, 2-18:1) -> H+ + S-adenosyl-L-homocysteine + phosphatidylcholine (1-16:0, 2-18:1) | endoplasmic reticulum membrane | 2.1.1.17, 2.1.1.71 | OPI3 [YJR073C] | 22345606
PE methyltransferase (1-16:1, 2-18:1), ER membrane | S-adenosyl-L-methionine + phosphatidylethanolamine (1-16:1, 2-18:1) -> H+ + S-adenosyl-L-homocysteine + phosphatidyl-N-methylethanolamine (1-16:1, 2-18:1) | endoplasmic reticulum membrane | 2.1.1.17, 2.1.1.71 | CHO2 [YGR157W] or OPI3 [YJR073C] | 22345606
phosphatidyl-N-methylethanolamine methyltransferase (1-16:1, 2-18:1), ER membrane | S-adenosyl-L-methionine + phosphatidyl-N-methylethanolamine (1-16:1, 2-18:1) -> H+ + S-adenosyl-L-homocysteine + phosphatidyl-N,N-dimethylethanolamine (1-16:1, 2-18:1) | endoplasmic reticulum membrane | 2.1.1.17, 2.1.1.71 | OPI3 [YJR073C] | 22345606
phosphatidyl-N,N-dimethylethanolamine methyltransferase (1-16:1, 2-18:1), ER membrane | S-adenosyl-L-methionine + phosphatidyl-N,N-dimethylethanolamine (1-16:1, 2-18:1) -> H+ + S-adenosyl-L-homocysteine + phosphatidylcholine (1-16:1, 2-18:1) | endoplasmic reticulum membrane | 2.1.1.17, 2.1.1.71 | OPI3 [YJR073C] | 22345606
PE methyltransferase (1-18:0, 2-18:1), ER membrane | S-adenosyl-L-methionine + phosphatidylethanolamine (1-18:0, 2-18:1) -> H+ + S-adenosyl-L-homocysteine + phosphatidyl-N-methylethanolamine (1-18:0, 2-18:1) | endoplasmic reticulum membrane | 2.1.1.17, 2.1.1.71 | CHO2 [YGR157W] or OPI3 [YJR073C] | 22345606
phosphatidyl-N-methylethanolamine methyltransferase (1-18:0, 2-18:1), ER membrane | S-adenosyl-L-methionine + phosphatidyl-N-methylethanolamine (1-18:0, 2-18:1) -> H+ + S-adenosyl-L-homocysteine + phosphatidyl-N,N-dimethylethanolamine (1-18:0, 2-18:1) | endoplasmic reticulum membrane | 2.1.1.17, 2.1.1.71 | OPI3 [YJR073C] | 22345606
phosphatidyl-N,N-dimethylethanolamine methyltransferase (1-18:0, 2-18:1), ER membrane | S-adenosyl-L-methionine + phosphatidyl-N,N-dimethylethanolamine (1-18:0, 2-18:1) -> H+ + S-adenosyl-L-homocysteine + phosphatidylcholine (1-18:0, 2-18:1) | endoplasmic reticulum membrane | 2.1.1.17, 2.1.1.71 | OPI3 [YJR073C] | 22345606
PE methyltransferase (1-18:1, 2-18:1), ER membrane | S-adenosyl-L-methionine + phosphatidylethanolamine (1-18:1, 2-18:1) -> H+ + S-adenosyl-L-homocysteine + phosphatidyl-N-methylethanolamine (1-18:1, 2-18:1) | endoplasmic reticulum membrane | 2.1.1.17, 2.1.1.71 | CHO2 [YGR157W] or OPI3 [YJR073C] | 22345606
phosphatidyl-N-methylethanolamine methyltransferase (1-18:1, 2-18:1), ER membrane | S-adenosyl-L-methionine + phosphatidyl-N-methylethanolamine (1-18:1, 2-18:1) -> H+ + S-adenosyl-L-homocysteine + phosphatidyl-N,N-dimethylethanolamine (1-18:1, 2-18:1) | endoplasmic reticulum membrane | 2.1.1.17, 2.1.1.71 | OPI3 [YJR073C] | 22345606
phosphatidyl-N,N-dimethylethanolamine methyltransferase (1-18:1, 2-18:1), ER membrane | S-adenosyl-L-methionine + phosphatidyl-N,N-dimethylethanolamine (1-18:1, 2-18:1) -> H+ + S-adenosyl-L-homocysteine + phosphatidylcholine (1-18:1, 2-18:1) | endoplasmic reticulum membrane | 2.1.1.17, 2.1.1.71 | OPI3 [YJR073C] | 22345606
cholinephosphotransferase (1-16:0, 2-16:1), ER membrane | diglyceride (1-16:0, 2-16:1) + CDP-choline -> H+ + CMP + phosphatidylcholine (1-16:0, 2-16:1) | endoplasmic reticulum membrane | 2.7.8.1, 2.7.8.2 | EPT1 [YHR123W] or CPT1 [YNL130C] | 22345606
cholinephosphotransferase (1-16:1, 2-16:1), ER membrane | diglyceride (1-16:1, 2-16:1) + CDP-choline -> H+ + CMP + phosphatidylcholine (1-16:1, 2-16:1) | endoplasmic reticulum membrane | 2.7.8.1, 2.7.8.2 | EPT1 [YHR123W] or CPT1 [YNL130C] | 22345606
cholinephosphotransferase (1-18:0, 2-16:1), ER membrane | diglyceride (1-18:0, 2-16:1) + CDP-choline -> H+ + CMP + phosphatidylcholine (1-18:0, 2-16:1) | endoplasmic reticulum membrane | 2.7.8.1, 2.7.8.2 | EPT1 [YHR123W] or CPT1 [YNL130C] | 22345606
cholinephosphotransferase (1-18:1, 2-16:1), ER membrane | diglyceride (1-18:1, 2-16:1) + CDP-choline -> H+ + CMP + phosphatidylcholine (1-18:1, 2-16:1) | endoplasmic reticulum membrane | 2.7.8.1, 2.7.8.2 | EPT1 [YHR123W] or CPT1 [YNL130C] | 22345606
cholinephosphotransferase (1-16:0, 2-18:1), ER membrane | diglyceride (1-16:0, 2-18:1) + CDP-choline -> H+ + CMP + phosphatidylcholine (1-16:0, 2-18:1) | endoplasmic reticulum membrane | 2.7.8.1, 2.7.8.2 | EPT1 [YHR123W] or CPT1 [YNL130C] | 22345606
cholinephosphotransferase (1-16:1, 2-18:1), ER membrane | diglyceride (1-16:1, 2-18:1) + CDP-choline -> H+ + CMP + phosphatidylcholine (1-16:1, 2-18:1) | endoplasmic reticulum membrane | 2.7.8.1, 2.7.8.2 | EPT1 [YHR123W] or CPT1 [YNL130C] | 22345606
cholinephosphotransferase (1-18:0, 2-18:1), ER membrane | diglyceride (1-18:0, 2-18:1) + CDP-choline -> H+ + CMP + phosphatidylcholine (1-18:0, 2-18:1) | endoplasmic reticulum membrane | 2.7.8.1, 2.7.8.2 | EPT1 [YHR123W] or CPT1 [YNL130C] | 22345606
cholinephosphotransferase (1-18:1, 2-18:1), ER membrane | diglyceride (1-18:1, 2-18:1) + CDP-choline -> H+ + CMP + phosphatidylcholine (1-18:1, 2-18:1) | endoplasmic reticulum membrane | 2.7.8.1, 2.7.8.2 | EPT1 [YHR123W] or CPT1 [YNL130C] | 22345606
lysoPC acyltransferase (1-16:0, 2-16:1), mitochondrial membrane | 1-acylglycerophosphocholine (16:0) + palmitoleoyl-CoA(4-) -> phosphatidylcholine (1-16:0, 2-16:1) + CoA | mitochondrial membrane | - | - | -
lysoPC acyltransferase (1-16:0, 2-18:1), mitochondrial membrane | 1-acylglycerophosphocholine (16:0) + oleoyl-CoA -> phosphatidylcholine (1-16:0, 2-18:1) + CoA | mitochondrial membrane | - | - | -
lysoPC acyltransferase (1-16:1, 2-16:1), mitochondrial membrane | 1-acylglycerophosphocholine (16:1) + palmitoleoyl-CoA(4-) -> phosphatidylcholine (1-16:1, 2-16:1) + CoA | mitochondrial membrane | - | - | -
lysoPC acyltransferase (1-16:1, 2-18:1), mitochondrial membrane | 1-acylglycerophosphocholine (16:1) + oleoyl-CoA -> phosphatidylcholine (1-16:1, 2-18:1) + CoA | mitochondrial membrane | - | - | -
lysoPC acyltransferase (1-18:0, 2-16:1), mitochondrial membrane | 1-acylglycerophosphocholine (18:0) + palmitoleoyl-CoA(4-) -> phosphatidylcholine (1-18:0, 2-16:1) + CoA | mitochondrial membrane | - | - | -
lysoPC acyltransferase (1-18:0, 2-18:1), mitochondrial membrane | 1-acylglycerophosphocholine (18:0) + oleoyl-CoA -> phosphatidylcholine (1-18:0, 2-18:1) + CoA | mitochondrial membrane | - | - | -
lysoPC acyltransferase (1-18:1, 2-16:1), mitochondrial membrane | 1-acylglycerophosphocholine (18:1) + palmitoleoyl-CoA(4-) -> phosphatidylcholine (1-18:1, 2-16:1) + CoA | mitochondrial membrane | - | - | -
lysoPC acyltransferase (1-18:1, 2-18:1), mitochondrial membrane | 1-acylglycerophosphocholine (18:1) + oleoyl-CoA -> phosphatidylcholine (1-18:1, 2-18:1) + CoA | mitochondrial membrane | - | - | -
PC phospholipase B (1-16:0, 2-16:1), cell envelope | phosphatidylcholine (1-16:0, 2-16:1) + H2O -> H+ + 1-acylglycerophosphocholine (16:0) + palmitoleate | cell envelope | 3.1.1.5 | PLB1 [YMR008C] | 22345606
LPC phospholipase B (16:0), cell envelope | H2O + 1-acylglycerophosphocholine (16:0) -> H+ + sn-glycero-3-phosphocholine + palmitate | cell envelope | 3.1.1.5 | PLB1 [YMR008C] | 22345606
PC phospholipase B (1-16:1, 2-16:1), cell envelope | H2O + phosphatidylcholine (1-16:1, 2-16:1) -> H+ + palmitoleate + 1-acylglycerophosphocholine (16:1) | cell envelope | 3.1.1.5 | PLB1 [YMR008C] | 22345606
LPC phospholipase B (16:1), cell envelope | H2O + 1-acylglycerophosphocholine (16:1) -> H+ + sn-glycero-3-phosphocholine + palmitoleate | cell envelope | 3.1.1.5 | PLB1 [YMR008C] | 22345606
PC phospholipase B (1-18:0, 2-16:1), cell envelope | H2O + phosphatidylcholine (1-18:0, 2-16:1) -> H+ + palmitoleate + 1-acylglycerophosphocholine (18:0) | cell envelope | 3.1.1.5 | PLB1 [YMR008C] | 22345606
LPC phospholipase B (18:0), cell envelope | H2O + 1-acylglycerophosphocholine (18:0) -> H+ + sn-glycero-3-phosphocholine + stearate | cell envelope | 3.1.1.5 | PLB1 [YMR008C] | 22345606
PC phospholipase B (1-18:1, 2-16:1), cell envelope | H2O + phosphatidylcholine (1-18:1, 2-16:1) -> H+ + palmitoleate + 1-acylglycerophosphocholine (18:1) | cell envelope | 3.1.1.5 | PLB1 [YMR008C] | 22345606
LPC phospholipase B (18:1), cell envelope | H2O + 1-acylglycerophosphocholine (18:1) -> H+ + sn-glycero-3-phosphocholine + oleate | cell envelope | 3.1.1.5 | PLB1 [YMR008C] | 22345606
PC phospholipase B (1-16:0, 2-18:1), cell envelope | H2O + phosphatidylcholine (1-16:0, 2-18:1) -> H+ + 1-acylglycerophosphocholine (16:0) + oleate | cell envelope | 3.1.1.5 | PLB1 [YMR008C] | 22345606
PC phospholipase B (1-16:1, 2-18:1), cell envelope | H2O + phosphatidylcholine (1-16:1, 2-18:1) -> H+ + 1-acylglycerophosphocholine (16:1) + oleate | cell envelope | 3.1.1.5 | PLB1 [YMR008C] | 22345606
PC phospholipase B (1-18:0, 2-18:1), cell envelope | H2O + phosphatidylcholine (1-18:0, 2-18:1) -> H+ + 1-acylglycerophosphocholine (18:0) + oleate | cell envelope | 3.1.1.5 | PLB1 [YMR008C] | 22345606
PC phospholipase B (1-18:1, 2-18:1), cell envelope | H2O + phosphatidylcholine (1-18:1, 2-18:1) -> H+ + 1-acylglycerophosphocholine (18:1) + oleate | cell envelope | 3.1.1.5 | PLB1 [YMR008C] | 22345606
PE phospholipase B (1-16:0, 2-16:1), cell envelope | H2O + phosphatidylethanolamine (1-16:0, 2-16:1) -> H+ + palmitoleate + 1-acylglycerophosphoethanolamine (16:0) | cell envelope | 3.1.1.5 | PLB2 [YMR006C] or PLB1 [YMR008C] | 22345606
LPE phospholipase B (16:0), cell envelope | H2O + 1-acylglycerophosphoethanolamine (16:0) -> H+ + palmitate + sn-glycero-3-phosphoethanolamine | cell envelope | 3.1.1.5 | PLB2 [YMR006C] or PLB1 [YMR008C] | 22345606
PE phospholipase B (1-16:1, 2-16:1), cell envelope | H2O + phosphatidylethanolamine (1-16:1, 2-16:1) -> H+ + palmitoleate + 1-acylglycerophosphoethanolamine (16:1) | cell envelope | 3.1.1.5 | PLB2 [YMR006C] or PLB1 [YMR008C] | 22345606
LPE phospholipase B (16:1), cell envelope | H2O + 1-acylglycerophosphoethanolamine (16:1) -> H+ + palmitoleate + sn-glycero-3-phosphoethanolamine | cell envelope | 3.1.1.5 | PLB2 [YMR006C] or PLB1 [YMR008C] | 22345606
PE phospholipase B (1-18:0, 2-16:1), cell envelope | H2O + phosphatidylethanolamine (1-18:0, 2-16:1) -> H+ + palmitoleate + 1-acylglycerophosphoethanolamine (18:0) | cell envelope | 3.1.1.5 | PLB2 [YMR006C] or PLB1 [YMR008C] | 22345606
LPE phospholipase B (18:0), cell envelope | H2O + 1-acylglycerophosphoethanolamine (18:0) -> H+ + stearate + sn-glycero-3-phosphoethanolamine | cell envelope | 3.1.1.5 | PLB2 [YMR006C] or PLB1 [YMR008C] | 22345606
PE phospholipase B (1-18:1, 2-16:1), cell envelope | H2O + phosphatidylethanolamine (1-18:1, 2-16:1) -> H+ + palmitoleate + 1-acylglycerophosphoethanolamine (18:1) | cell envelope | 3.1.1.5 | PLB2 [YMR006C] or PLB1 [YMR008C] | 22345606
LPE phospholipase B (18:1), cell envelope | H2O + 1-acylglycerophosphoethanolamine (18:1) -> H+ + oleate + sn-glycero-3-phosphoethanolamine | cell envelope | 3.1.1.5 | PLB2 [YMR006C] or PLB1 [YMR008C] | 22345606
PE phospholipase B (1-16:0, 2-18:1), cell envelope | H2O + phosphatidylethanolamine (1-16:0, 2-18:1) -> H+ + oleate + 1-acylglycerophosphoethanolamine (16:0) | cell envelope | 3.1.1.5 | PLB2 [YMR006C] or PLB1 [YMR008C] | 22345606
PE phospholipase B (1-16:1, 2-18:1), cell envelope | H2O + phosphatidylethanolamine (1-16:1, 2-18:1) -> H+ + oleate + 1-acylglycerophosphoethanolamine (16:1) | cell envelope | 3.1.1.5 | PLB2 [YMR006C] or PLB1 [YMR008C] | 22345606
PE phospholipase B (1-18:0, 2-18:1), cell envelope | H2O + phosphatidylethanolamine (1-18:0, 2-18:1) -> H+ + oleate + 1-acylglycerophosphoethanolamine (18:0) | cell envelope | 3.1.1.5 | PLB2 [YMR006C] or PLB1 [YMR008C] | 22345606
PE phospholipase B (1-18:1, 2-18:1), cell envelope | H2O + phosphatidylethanolamine (1-18:1, 2-18:1) -> H+ + oleate + 1-acylglycerophosphoethanolamine (18:1) | cell envelope | 3.1.1.5 | PLB2 [YMR006C] or PLB1 [YMR008C] | 22345606
PS phospholipase B (1-16:0, 2-16:1), cell envelope | H2O + phosphatidyl-L-serine (1-16:0, 2-16:1) -> H+ + palmitoleate + 1-acylglycerophosphoserine (16:0) | cell envelope | 3.1.1.5 | PLB2 [YMR006C] or PLB3 [YOL011W] | 22345606
LPS phospholipase B (16:0), cell envelope | H2O + 1-acylglycerophosphoserine (16:0) -> H+ + palmitate + sn-glycero-3-phosphoserine | cell envelope | 3.1.1.5 | PLB2 [YMR006C] or PLB3 [YOL011W] | 22345606
PS phospholipase B (1-16:1, 2-16:1), cell envelope | H2O + phosphatidyl-L-serine (1-16:1, 2-16:1) -> H+ + palmitoleate + 1-acylglycerophosphoserine (16:1) | cell envelope | 3.1.1.5 | PLB2 [YMR006C] or PLB3 [YOL011W] | 22345606
LPS phospholipase B (16:1), cell envelope | H2O + 1-acylglycerophosphoserine (16:1) -> H+ + palmitoleate + sn-glycero-3-phosphoserine | cell envelope | 3.1.1.5 | PLB2 [YMR006C] or PLB3 [YOL011W] | 22345606
PS phospholipase B (1-18:0, 2-16:1), cell envelope | H2O + phosphatidyl-L-serine (1-18:0, 2-16:1) -> H+ + palmitoleate + 1-acylglycerophosphoserine (18:0) | cell envelope | 3.1.1.5 | PLB2 [YMR006C] or PLB3 [YOL011W] | 22345606
LPS phospholipase B (18:0), cell envelope | H2O + 1-acylglycerophosphoserine (18:0) -> H+ + stearate + sn-glycero-3-phosphoserine | cell envelope | 3.1.1.5 | PLB2 [YMR006C] or PLB3 [YOL011W] | 22345606
PS phospholipase B (1-18:1, 2-16:1), cell envelope | H2O + phosphatidyl-L-serine (1-18:1, 2-16:1) -> H+ + palmitoleate + 1-acylglycerophosphoserine (18:1) | cell envelope | 3.1.1.5 | PLB2 [YMR006C] or PLB3 [YOL011W] | 22345606
LPS phospholipase B (18:1), cell envelope | H2O + 1-acylglycerophosphoserine (18:1) -> H+ + oleate + sn-glycero-3-phosphoserine | cell envelope | 3.1.1.5 | PLB2 [YMR006C] or PLB3 [YOL011W] | 22345606
PS phospholipase B (1-16:0, 2-18:1), cell envelope | H2O + phosphatidyl-L-serine (1-16:0, 2-18:1) -> H+ + oleate + 1-acylglycerophosphoserine (16:0) | cell envelope | 3.1.1.5 | PLB2 [YMR006C] or PLB3 [YOL011W] | 22345606
PS phospholipase B (1-16:1, 2-18:1), cell envelope | H2O + phosphatidyl-L-serine (1-16:1, 2-18:1) -> H+ + oleate + 1-acylglycerophosphoserine (16:1) | cell envelope | 3.1.1.5 | PLB2 [YMR006C] or PLB3 [YOL011W] | 22345606
PS phospholipase B (1-18:0, 2-18:1), cell envelope | H2O + phosphatidyl-L-serine (1-18:0, 2-18:1) -> H+ + oleate + 1-acylglycerophosphoserine (18:0) | cell envelope | 3.1.1.5 | PLB2 [YMR006C] or PLB3 [YOL011W] | 22345606
PS phospholipase B (1-18:1, 2-18:1), cell envelope | H2O + phosphatidyl-L-serine (1-18:1, 2-18:1) -> H+ + oleate + 1-acylglycerophosphoserine (18:1) | cell envelope | 3.1.1.5 | PLB2 [YMR006C] or PLB3 [YOL011W] | 22345606
PC phospholipase D (1-16:0, 2-16:1), cell envelope | H+ + phosphatidylcholine (1-16:0, 2-16:1) + H2O -> choline + phosphatidate (1-16:0, 2-16:1) | cell envelope | 3.1.4.4 | SPO14 [YKR031C] | 22345606
PC phospholipase D (1-16:1, 2-16:1), cell envelope | H+ + H2O + phosphatidylcholine (1-16:1, 2-16:1) -> choline + phosphatidate (1-16:1, 2-16:1) | cell envelope | 3.1.4.4 | SPO14 [YKR031C] | 22345606
PC phospholipase D (1-18:0, 2-16:1), cell envelope | H+ + H2O + phosphatidylcholine (1-18:0, 2-16:1) -> choline + phosphatidate (1-18:0, 2-16:1) | cell envelope | 3.1.4.4 | SPO14 [YKR031C] | 22345606
PC phospholipase D (1-18:1, 2-16:1), cell envelope | H+ + H2O + phosphatidylcholine (1-18:1, 2-16:1) -> choline + phosphatidate (1-18:1, 2-16:1) | cell envelope | 3.1.4.4 | SPO14 [YKR031C] | 22345606
PC phospholipase D (1-16:0, 2-18:1), cell envelope | H+ + H2O + phosphatidylcholine (1-16:0, 2-18:1) -> choline + phosphatidate (1-16:0, 2-18:1) | cell envelope | 3.1.4.4 | SPO14 [YKR031C] | 22345606
PC phospholipase D (1-16:1, 2-18:1), cell envelope | H+ + H2O + phosphatidylcholine (1-16:1, 2-18:1) -> choline + phosphatidate (1-16:1, 2-18:1) | cell envelope | 3.1.4.4 | SPO14 [YKR031C] | 22345606
PC phospholipase D (1-18:0, 2-18:1), cell envelope | H+ + H2O + phosphatidylcholine (1-18:0, 2-18:1) -> choline + phosphatidate (1-18:0, 2-18:1) | cell envelope | 3.1.4.4 | SPO14 [YKR031C] | 22345606
PC phospholipase D (1-18:1, 2-18:1), cell envelope | H+ + H2O + phosphatidylcholine (1-18:1, 2-18:1) -> choline + phosphatidate (1-18:1, 2-18:1) | cell envelope | 3.1.4.4 | SPO14 [YKR031C] | 22345606